Pathway: Metabolic pathways - Rhodococcus sp. WB1 (part 4 of 9)
KEGG pathway rhow01100
Organism: Rhodococcus sp. WB1 (Prokaryotes > Bacteria > Actinomycetota > Rhodococcus)
Derived from the reference map by orthology, which does not show that the pathway is active here.

[Galactose degradation, Leloir pathway, galactose => alpha-D-glucose-1P (module M00632, complete in this genome)]
3. alpha-D-Galactose 1-phosphate + UDP-glucose <=> UDP-alpha-D-galactose + D-Glucose 1-phosphate. UDP-glucose + alpha-D-Galactose 1-phosphate <=> D-Glucose 1-phosphate + UDP-alpha-D-galactose (R00955, EC 2.7.7.12). Catalysed by UDPglucose--hexose-1-phosphate uridylyltransferase: A4U64_04085.
4. UDP-alpha-D-galactose <=> UDP-glucose. UDP-glucose <=> UDP-alpha-D-galactose (R00291, EC 5.1.3.2). Catalysed by UDP-glucose 4-epimerase: A4U64_05390, A4U64_12595, A4U64_23165.

[Catechol ortho-cleavage, catechol => 3-oxoadipate (module M00568, complete in this genome)]
1. Catechol <=> cis,cis-Muconate. Catechol + Oxygen <=> cis,cis-Muconate (R00817, EC 1.13.11.1). Catalysed by catechol 1,2-dioxygenase: A4U64_00175, A4U64_04535.
2. cis,cis-Muconate <=> (S)-5-Oxo-2,5-dihydrofuran-2-acetate (R06989, EC 5.5.1.1). Catalysed by muconate cycloisomerase: A4U64_00180.
3. (S)-5-Oxo-2,5-dihydrofuran-2-acetate <=> 2-Oxo-2,3-dihydrofuran-5-acetate (R06990, EC 5.3.3.4). Catalysed by muconolactone D-isomerase: A4U64_00185.
4. 2-Oxo-2,3-dihydrofuran-5-acetate <=> 3-Oxoadipate. 2-Oxo-2,3-dihydrofuran-5-acetate + H2O <=> 3-Oxoadipate (R02991, EC 3.1.1.24). Catalysed by 3-oxoadipate enol-lactonase: A4U64_09595; 3-oxoadipate enol-lactonase / 4-carboxymuconolactone decarboxylase: A4U64_00325.

[Leucine biosynthesis, 2-oxoisovalerate => 2-oxoisocaproate (module M00432, complete in this genome)]
1. 3-Methyl-2-oxobutanoic acid + Acetyl-CoA <=> alpha-Isopropylmalate. alpha-Isopropylmalate + CoA <=> Acetyl-CoA + 3-Methyl-2-oxobutanoic acid + H2O (R01213, EC 2.3.3.13). Catalysed by 2-isopropylmalate synthase: A4U64_22065.
2. alpha-Isopropylmalate => (2R,3S)-3-Isopropylmalate. alpha-Isopropylmalate <=> 2-Isopropylmaleate + H2O (R03968, EC 4.2.1.33). Catalysed by 3-isopropylmalate/(R)-2-methylmalate dehydratase large subunit: A4U64_08430, A4U64_24050; 3-isopropylmalate/(R)-2-methylmalate dehydratase small subunit: A4U64_08435, A4U64_24055. Then: (2R,3S)-3-Isopropylmalate <=> 2-Isopropylmaleate + H2O (R04001, EC 4.2.1.33). Catalysed by 3-isopropylmalate/(R)-2-methylmalate dehydratase large subunit: A4U64_08430, A4U64_24050; 3-isopropylmalate/(R)-2-methylmalate dehydratase small subunit: A4U64_08435, A4U64_24055.
3. (2R,3S)-3-Isopropylmalate <=> 4-Methyl-2-oxopentanoate. (2R,3S)-3-Isopropylmalate + NAD+ <=> (2S)-2-Isopropyl-3-oxosuccinate + NADH + H+ (R04426, EC 1.1.1.85). Catalysed by 3-isopropylmalate dehydrogenase: A4U64_08385, A4U64_10120. Then: 4-Methyl-2-oxopentanoate + CO2 <=> (2S)-2-Isopropyl-3-oxosuccinate (R01652). Non-enzymatic.

[Pyruvate oxidation, pyruvate => acetyl-CoA (module M00307, complete in this genome)]
1. Pyruvate + Thiamin diphosphate => 2-(alpha-Hydroxyethyl)thiamine diphosphate. Pyruvate + Thiamin diphosphate <=> 2-(alpha-Hydroxyethyl)thiamine diphosphate + CO2 (R00014, EC 1.2.4.1, 2.2.1.6). Catalysed by pyruvate dehydrogenase E1 component subunit alpha: A4U64_10010; pyruvate dehydrogenase E1 component subunit beta: A4U64_10015; pyruvate dehydrogenase E1 component: A4U64_08885; acetolactate synthase I/II/III large subunit: A4U64_00280, A4U64_08360, A4U64_09555; acetolactate synthase I/III small subunit: A4U64_08365.
2. 2-(alpha-Hydroxyethyl)thiamine diphosphate + Enzyme N6-(lipoyl)lysine <=> [Dihydrolipoyllysine-residue acetyltransferase] S-acetyldihydrolipoyllysine + Thiamin diphosphate (R03270, EC 1.2.4.1). Catalysed by pyruvate dehydrogenase E1 component subunit alpha: A4U64_10010; pyruvate dehydrogenase E1 component subunit beta: A4U64_10015; pyruvate dehydrogenase E1 component: A4U64_08885.
3. [Dihydrolipoyllysine-residue acetyltransferase] S-acetyldihydrolipoyllysine => Acetyl-CoA + Enzyme N6-(dihydrolipoyl)lysine. Acetyl-CoA + Enzyme N6-(dihydrolipoyl)lysine <=> CoA + [Dihydrolipoyllysine-residue acetyltransferase] S-acetyldihydrolipoyllysine (R02569, EC 2.3.1.12). Catalysed by pyruvate dehydrogenase E2 component (dihydrolipoyllysine-residue acetyltransferase): A4U64_02360, A4U64_09115, A4U64_27115.
* Alternative to steps 1-3: Pyruvate <=> Acetyl-CoA. Pyruvate + CoA + NAD+ <=> Acetyl-CoA + CO2 + NADH + H+ (R00209, EC 1.2.1.104). Catalysed by pyruvate dehydrogenase E1 component subunit alpha: A4U64_10010; pyruvate dehydrogenase E1 component subunit beta: A4U64_10015; pyruvate dehydrogenase E1 component: A4U64_08885; dihydrolipoyl dehydrogenase: A4U64_02365, A4U64_04855; pyruvate dehydrogenase E2 component (dihydrolipoyllysine-residue acetyltransferase): A4U64_02360, A4U64_09115, A4U64_27115. Alternatively: 2 Reduced ferredoxin + Acetyl-CoA + CO2 + 2 H+ <=> 2 Oxidized ferredoxin + Pyruvate + CoA (R01196, EC 1.2.7.1, 1.2.7.11). Catalysed by 2-oxoglutarate/2-oxoacid ferredoxin oxidoreductase subunit alpha: A4U64_26465; 2-oxoglutarate/2-oxoacid ferredoxin oxidoreductase subunit beta: A4U64_26470; pyruvate-ferredoxin/flavodoxin oxidoreductase: A4U64_01010. Alternatively: Pyruvate + CoA + Oxidized flavodoxin <=> Acetyl-CoA + CO2 + Reduced flavodoxin (R10866, EC 1.2.8.1). Catalysed by pyruvate-ferredoxin/flavodoxin oxidoreductase: A4U64_01010.
4. Enzyme N6-(dihydrolipoyl)lysine <=> Enzyme N6-(lipoyl)lysine. Reaction R07618 (A4U64_02365, A4U64_04855), as in step 6 of module M00009.

[dTDP-L-Rha biosynthesis, Glc-1P => dTDP-L-Rha (module M00793, complete in this genome)]
1. D-Glucose 1-phosphate <=> dTDP-glucose. dTTP + D-Glucose 1-phosphate <=> Diphosphate + dTDP-glucose (R02328, EC 2.7.7.24). Catalysed by glucose-1-phosphate thymidylyltransferase: A4U64_23175.
2. dTDP-glucose <=> dTDP-4-oxo-6-deoxy-D-glucose. dTDP-glucose <=> dTDP-4-oxo-6-deoxy-D-glucose + H2O (R06513, EC 4.2.1.46). Catalysed by dTDP-glucose 4,6-dehydratase: A4U64_23170.
3. dTDP-4-oxo-6-deoxy-D-glucose <=> dTDP-4-dehydro-beta-L-rhamnose (R06514, EC 5.1.3.13). Catalysed by dTDP-4-dehydrorhamnose 3,5-epimerase: A4U64_17055, A4U64_23180.
4. dTDP-4-dehydro-beta-L-rhamnose <=> dTDP-L-rhamnose. dTDP-L-rhamnose + NADP+ <=> dTDP-4-dehydro-beta-L-rhamnose + NADPH + H+ (R02777, EC 1.1.1.133). Catalysed by dTDP-4-dehydrorhamnose reductase: A4U64_07455.

[Glycogen biosynthesis, glucose-1P => glycogen/starch (module M00854, complete in this genome)]
1. D-Glucose 1-phosphate <=> UDP-glucose. Reaction R00289 (A4U64_03685, A4U64_17570), as in step 3 of module M00549.
2. UDP-glucose <=> Amylose. UDP-glucose + Amylose <=> UDP + Amylose (R00292, EC 2.4.1.11). Catalysed by glycogen synthase: A4U64_08225.
3. From the substrate of step 1: D-Glucose 1-phosphate <=> ADP-glucose. ATP + D-Glucose 1-phosphate <=> Diphosphate + ADP-glucose (R00948, EC 2.7.7.27). Catalysed by glucose-1-phosphate adenylyltransferase: A4U64_16155.
4. ADP-glucose <=> Amylose. Reaction R02421. No gene is listed for this step.
5. Amylose <=> Starch (R02110, EC 2.4.1.18). Catalysed by 1,4-alpha-glucan branching enzyme: A4U64_14330; 1,4-alpha-glucan branching enzyme: A4U64_08230.

[Thiamine salvage pathway, HMP/HET => TMP (module M00899, complete in this genome)]
1. 5-(2-Hydroxyethyl)-4-methylthiazole <=> 4-Methyl-5-(2-phosphooxyethyl)thiazole. ATP + 5-(2-Hydroxyethyl)-4-methylthiazole <=> ADP + 4-Methyl-5-(2-phosphooxyethyl)thiazole (R04448, EC 2.7.1.50). Catalysed by hydroxyethylthiazole kinase: A4U64_09040.
2. New starting compound: 4-Amino-5-hydroxymethyl-2-methylpyrimidine <=> 4-Amino-2-methyl-5-(phosphooxymethyl)pyrimidine. ATP + 4-Amino-5-hydroxymethyl-2-methylpyrimidine <=> ADP + 4-Amino-2-methyl-5-(phosphooxymethyl)pyrimidine (R03471, EC 2.7.1.49). Catalysed by hydroxymethylpyrimidine/phosphomethylpyrimidine kinase: A4U64_04630.
3. 4-Amino-2-methyl-5-(phosphooxymethyl)pyrimidine <=> 4-Amino-5-hydroxymethyl-2-methylpyrimidine diphosphate. ATP + 4-Amino-2-methyl-5-(phosphooxymethyl)pyrimidine <=> ADP + 4-Amino-5-hydroxymethyl-2-methylpyrimidine diphosphate (R04509, EC 2.7.4.7). Catalysed by hydroxymethylpyrimidine/phosphomethylpyrimidine kinase: A4U64_04630.
4. 4-Amino-5-hydroxymethyl-2-methylpyrimidine diphosphate + 4-Methyl-5-(2-phosphooxyethyl)thiazole <=> Thiamin monophosphate. 4-Amino-5-hydroxymethyl-2-methylpyrimidine diphosphate + 4-Methyl-5-(2-phosphooxyethyl)thiazole <=> Diphosphate + Thiamin monophosphate (R03223, EC 2.5.1.3). Catalysed by thiamine-phosphate pyrophosphorylase: A4U64_04575.

[Serine biosynthesis, glycerate-3P => serine (module M00020, complete in this genome)]
1. 3-Phospho-D-glycerate <=> 3-Phosphonooxypyruvate. 3-Phospho-D-glycerate + NAD+ <=> 3-Phosphonooxypyruvate + NADH + H+ (R01513, EC 1.1.1.95). Catalysed by D-3-phosphoglycerate dehydrogenase / 2-oxoglutarate reductase: A4U64_08380.
2. 3-Phosphonooxypyruvate <=> O-Phospho-L-serine. O-Phospho-L-serine + 2-Oxoglutarate <=> 3-Phosphonooxypyruvate + L-Glutamate (R04173, EC 2.6.1.52). Catalysed by phosphoserine aminotransferase: A4U64_18375.
3. O-Phospho-L-serine <=> L-Serine. O-Phospho-L-serine + H2O <=> L-Serine + Orthophosphate (R00582, EC 3.1.3.3). Catalysed by phosphoserine phosphatase: A4U64_08160.

[C10-C20 isoprenoid biosynthesis, bacteria (module M00364, complete in this genome)]
1. Dimethylallyl diphosphate + Isopentenyl diphosphate <=> Geranyl diphosphate. Dimethylallyl diphosphate + Isopentenyl diphosphate <=> Diphosphate + Geranyl diphosphate (R01658, EC 2.5.1.1). Catalysed by geranylgeranyl diphosphate synthase, type I: A4U64_09305.
2. Geranyl diphosphate + Isopentenyl diphosphate <=> trans,trans-Farnesyl diphosphate. Geranyl diphosphate + Isopentenyl diphosphate <=> Diphosphate + trans,trans-Farnesyl diphosphate (R02003, EC 2.5.1.10). Catalysed by geranylgeranyl diphosphate synthase, type I: A4U64_09305.
3. trans,trans-Farnesyl diphosphate + Isopentenyl diphosphate <=> Geranylgeranyl diphosphate. trans,trans-Farnesyl diphosphate + Isopentenyl diphosphate <=> Diphosphate + Geranylgeranyl diphosphate (R02061, EC 2.5.1.29). Catalysed by geranylgeranyl diphosphate synthase, type I: A4U64_09305.

[Proline biosynthesis, glutamate => proline (module M00015, complete in this genome)]
1. L-Glutamate <=> L-Glutamyl 5-phosphate. ATP + L-Glutamate <=> ADP + L-Glutamyl 5-phosphate (R00239, EC 2.7.2.11). Catalysed by glutamate 5-kinase: A4U64_13585.
2. L-Glutamyl 5-phosphate <=> L-Glutamate 5-semialdehyde. L-Glutamate 5-semialdehyde + Orthophosphate + NADP+ <=> L-Glutamyl 5-phosphate + NADPH + H+ (R03313, EC 1.2.1.41). Catalysed by glutamate-5-semialdehyde dehydrogenase: A4U64_08475.
3. L-Glutamate 5-semialdehyde <=> (S)-1-Pyrroline-5-carboxylate. L-Glutamate 5-semialdehyde <=> (S)-1-Pyrroline-5-carboxylate + H2O (R03314). Non-enzymatic.
4. (S)-1-Pyrroline-5-carboxylate <=> L-Proline. L-Proline + NADP+ <=> (S)-1-Pyrroline-5-carboxylate + NADPH + H+ (R01251, EC 1.5.1.2). Catalysed by pyrroline-5-carboxylate reductase: A4U64_05380.

[Propanoyl-CoA metabolism, propanoyl-CoA => succinyl-CoA (module M00741, complete in this genome)]
1. Propanoyl-CoA <=> (S)-Methylmalonyl-CoA. ATP + Propanoyl-CoA + HCO3- <=> ADP + Orthophosphate + (S)-Methylmalonyl-CoA (R01859, EC 6.4.1.3). Catalysed by acetyl-CoA/propionyl-CoA/long-chain acyl-CoA carboxylase, biotin carboxylase, biotin carboxyl carrier protein: A4U64_07335; acetyl-CoA/propionyl-CoA carboxylase carboxyl transferase subunit: A4U64_08860; propionyl-CoA/long-chain acyl-CoA carboxylase carboxyl transferase subunit: A4U64_07380; acyl-CoA carboxylase epsilon subunit: A4U64_07375.
2. (S)-Methylmalonyl-CoA <=> (R)-Methylmalonyl-CoA. (R)-Methylmalonyl-CoA <=> (S)-Methylmalonyl-CoA (R02765, EC 5.1.99.1). Catalysed by methylmalonyl-CoA/ethylmalonyl-CoA epimerase: A4U64_14355, A4U64_20175.
3. (R)-Methylmalonyl-CoA <=> Succinyl-CoA (R00833, EC 5.4.99.2). Catalysed by methylmalonyl-CoA mutase: A4U64_11345, A4U64_11350.

[Dissimilatory nitrate reduction, nitrate => ammonia (module M00530, complete in this genome)]
1. Nitrate <=> Nitrite. Nitrite + Acceptor + H2O <=> Nitrate + Reduced acceptor (R00798, EC 1.7.99.-). Catalysed by nitrate reductase / nitrite oxidoreductase, alpha subunit: A4U64_12975; nitrate reductase / nitrite oxidoreductase, beta subunit: A4U64_12970; nitrate reductase gamma subunit: A4U64_12960. Alternatively: Nitrate + Hydroquinone <=> Nitrite + Quinone + H2O (R09497, EC 1.7.5.1). Catalysed by nitrate reductase / nitrite oxidoreductase, alpha subunit: A4U64_12975; nitrate reductase / nitrite oxidoreductase, beta subunit: A4U64_12970; nitrate reductase gamma subunit: A4U64_12960.
2. Nitrite <=> Ammonia. Ammonia + 3 NAD+ + 2 H2O <=> Nitrite + 3 NADH + 3 H+ (R00787, EC 1.7.1.15, 1.7.1.4). Catalysed by nitrite reductase (NADH) large subunit: A4U64_07725; nitrite reductase (NADH) small subunit: A4U64_07730; nitrite reductase [NAD(P)H] small subunit: A4U64_11110; nitrite reductase [NAD(P)H] large subunit: A4U64_11105.

[Phosphatidylethanolamine (PE) biosynthesis, PA => PS => PE (module M00093, complete in this genome)]
1. Phosphatidate <=> CDP-diacylglycerol. CTP + Phosphatidate <=> Diphosphate + CDP-diacylglycerol (R01799, EC 2.7.7.41). Catalysed by phosphatidate cytidylyltransferase: A4U64_13210.
2. CDP-diacylglycerol <=> Phosphatidylserine. CDP-diacylglycerol + L-Serine <=> CMP + Phosphatidylserine (R01800, EC 2.7.8.8). Catalysed by CDP-diacylglycerol---serine O-phosphatidyltransferase: A4U64_04730.
3. Phosphatidylserine <=> Phosphatidylethanolamine. Phosphatidylserine <=> Phosphatidylethanolamine + CO2 (R02055, EC 4.1.1.65). Catalysed by phosphatidylserine decarboxylase: A4U64_04735.

[Arginine biosynthesis, ornithine => arginine (module M00844, complete in this genome)]
1. Carbamoyl phosphate + L-Ornithine <=> L-Citrulline. Carbamoyl phosphate + L-Ornithine <=> Orthophosphate + L-Citrulline (R01398, EC 2.1.3.3). Catalysed by ornithine carbamoyltransferase: A4U64_10465.
2. L-Citrulline + L-Aspartate <=> N-(L-Arginino)succinate. ATP + L-Citrulline + L-Aspartate <=> AMP + Diphosphate + N-(L-Arginino)succinate (R01954, EC 6.3.4.5). Catalysed by argininosuccinate synthase: A4U64_10475.
3. N-(L-Arginino)succinate <=> L-Arginine + Fumarate. N-(L-Arginino)succinate <=> Fumarate + L-Arginine (R01086, EC 4.3.2.1). Catalysed by argininosuccinate lyase: A4U64_10480.

[GDP-Man biosynthesis, Fru-6P => GDP-Man (module M01000, complete in this genome)]
1. D-Fructose 6-phosphate <=> D-Mannose 6-phosphate. D-Mannose 6-phosphate <=> D-Fructose 6-phosphate (R00772, EC 5.3.1.8). Catalysed by mannose-6-phosphate isomerase: A4U64_03675, A4U64_07515.
2. D-Mannose 6-phosphate <=> D-Mannose 1-phosphate (R01818, EC 5.4.2.8). Catalysed by phosphomannomutase: A4U64_07155, A4U64_07505.
3. D-Mannose 1-phosphate <=> GDP-mannose. GTP + D-Mannose 1-phosphate <=> Diphosphate + GDP-mannose (R00885, EC 2.7.7.13). Catalysed by mannose-1-phosphate guanylyltransferase: A4U64_03670, A4U64_07465.

[Phosphate acetyltransferase-acetate kinase pathway, acetyl-CoA => acetate (module M00579, complete in this genome)]
1. Acetyl-CoA <=> Acetyl phosphate. Acetyl-CoA + Orthophosphate <=> CoA + Acetyl phosphate (R00230, EC 2.3.1.8). Catalysed by phosphate acetyltransferase: A4U64_04540.
2. Acetyl phosphate <=> Acetate. ATP + Acetate <=> ADP + Acetyl phosphate (R00315, EC 2.7.2.1). Catalysed by acetate kinase: A4U64_04545.

[Lipoic acid biosynthesis, plants and bacteria, octanoyl-ACP => dihydrolipoyl-E2/H (module M00881, complete in this genome)]
1. Octanoyl-[acp] <=> [Lipoyl-carrier protein E2]-N6-octanoyl-L-lysine. Reaction R12427. No gene is listed for this step.
2. [Lipoyl-carrier protein E2]-N6-octanoyl-L-lysine <=> Enzyme N6-(dihydrolipoyl)lysine. [Lipoyl-carrier protein E2]-N6-octanoyl-L-lysine + [Fe-S] cluster scaffold protein carrying a [4Fe-4S]2+ cluster + 2 S-Adenosyl-L-methionine + 2 Reduced [2Fe-2S] ferredoxin + 8 H+ <=> Enzyme N6-(dihydrolipoyl)lysine + [Fe-S] cluster scaffold protein + 2 Hydrogen sulfide + 4 Fe2+ + 2 L-Methionine + 2 5'-Deoxyadenosine + 2 Oxidized [2Fe-2S] ferredoxin (R12423, EC 2.8.1.8). Catalysed by lipoyl synthase: A4U64_02370, A4U64_09100.
3. From the substrate of step 1: Octanoyl-[acp] <=> [Glycine cleavage system H]-N6-octanoyl-L-lysine. Reaction R12428. No gene is listed for this step.
4. [Glycine cleavage system H]-N6-octanoyl-L-lysine <=> Dihydrolipoylprotein. [Glycine cleavage system H]-N6-octanoyl-L-lysine + [Fe-S] cluster scaffold protein carrying a [4Fe-4S]2+ cluster + 2 S-Adenosyl-L-methionine + 2 Reduced [2Fe-2S] ferredoxin + 8 H+ <=> Dihydrolipoylprotein + [Fe-S] cluster scaffold protein + 2 Hydrogen sulfide + 4 Fe2+ + 2 L-Methionine + 2 5'-Deoxyadenosine + 2 Oxidized [2Fe-2S] ferredoxin (R12424, EC 2.8.1.8). Catalysed by lipoyl synthase: A4U64_02370, A4U64_09100.

[Proline degradation, proline => glutamate (module M00970, complete in this genome)]
1. L-Proline <=> (S)-1-Pyrroline-5-carboxylate. L-Proline + Quinone <=> (S)-1-Pyrroline-5-carboxylate + Hydroquinone (R01253, EC 1.5.5.2). Catalysed by proline dehydrogenase: A4U64_16240.
2. (S)-1-Pyrroline-5-carboxylate <=> L-Glutamate 5-semialdehyde. L-Glutamate 5-semialdehyde <=> (S)-1-Pyrroline-5-carboxylate + H2O (R03314). Non-enzymatic.
3. L-Glutamate 5-semialdehyde <=> L-Glutamate. L-Glutamate 5-semialdehyde + NADP+ + H2O <=> L-Glutamate + NADPH + H+ (R13148, EC 1.2.1.88). Catalysed by 1-pyrroline-5-carboxylate dehydrogenase: A4U64_16245.

[GDP-L-Fuc biosynthesis, GDP-Man => GDP-L-Fuc (module M01016, complete in this genome)]
1. GDP-mannose <=> GDP-4-dehydro-6-deoxy-D-mannose. GDP-mannose <=> GDP-4-dehydro-6-deoxy-D-mannose + H2O (R00888, EC 4.2.1.47). Catalysed by GDPmannose 4,6-dehydratase: A4U64_17165.
2. GDP-4-dehydro-6-deoxy-D-mannose <=> GDP-L-fucose. GDP-L-fucose + NADP+ <=> GDP-4-dehydro-6-deoxy-D-mannose + NADPH + H+ (R05692, EC 1.1.1.271). Catalysed by GDP-L-fucose synthase: A4U64_17160.

[Meromycolic acid biosynthesis, initiation and elongation FAS II (KasA and KasB) (module M00886, partly present)]
1. Acetyl-CoA <=> Malonyl-CoA. Reaction R00742 (A4U64_07635, A4U64_07335, A4U64_08860), as in step 1 of module M00885.
2. Malonyl-CoA + Acyl-carrier protein <=> Malonyl-[acyl-carrier protein]. Reaction R01626 (A4U64_08875, A4U64_14210), as in step 2 of module M00885.
3. Long-chain acyl-CoA + Malonyl-[acyl-carrier protein] => Long-chain 3-oxoacyl-[acyl-carrier protein]. Reaction R13257 (A4U64_02165), as in step 3 of module M00885.
4. From the product of step 2: Long-chain acyl-[acyl-carrier protein] + Malonyl-[acyl-carrier protein] => Long-chain 3-oxoacyl-[acyl-carrier protein]. Reaction R13258 (A4U64_08865), as in step 4 of module M00885.
5. Long-chain 3-oxoacyl-[acyl-carrier protein] => Long-chain (3R)-3-hydroxyacyl-[acyl-carrier protein]. Reaction R13259 (A4U64_11400), as in step 5 of module M00885.
6. Long-chain (3R)-3-hydroxyacyl-[acyl-carrier protein] => Long-chain trans-2-enoyl-[acyl-carrier protein]. Reaction R13260 (A4U64_05715, A4U64_05720), as in step 6 of module M00885.
7. Long-chain trans-2-enoyl-[acyl-carrier protein] => Long-chain acyl-[acyl-carrier protein]. Reaction R13261 (A4U64_11395), as in step 7 of module M00885.
8. From the product of step 2: Very-long-chain acyl-[acyl-carrier protein] + Malonyl-[acyl-carrier protein] => Very-long-chain 3-oxoacyl-[acyl-carrier protein]. Reaction R13262 (A4U64_08865), as in step 8 of module M00885.
9. Very-long-chain 3-oxoacyl-[acyl-carrier protein] => Very-long-chain (3R)-3-hydroxyacyl-[acyl-carrier protein]. Reaction R13263 (A4U64_11400), as in step 9 of module M00885.
10. Very-long-chain (3R)-3-hydroxyacyl-[acyl-carrier protein] => Very-long-chain trans-2-enoyl-[acyl-carrier protein]. Reaction R13264 (A4U64_05715, A4U64_05720), as in step 10 of module M00885.
11. Very-long-chain trans-2-enoyl-[acyl-carrier protein] => Very-long-chain acyl-[acyl-carrier protein]. Reaction R13265 (A4U64_11395), as in step 11 of module M00885.
12. From the product of step 2: Ultra-long-chain mono-unsaturated acyl-[acyl-carrier protein] + Malonyl-[acyl-carrier protein] <=> Ultra-long-chain mono-unsaturated 3-oxo-fatty acyl-[acyl-carrier protein]. Reaction R13266 (A4U64_08865), as in step 12 of module M00885.
13. Ultra-long-chain mono-unsaturated 3-oxo-fatty acyl-[acyl-carrier protein] <=> Ultra-long-chain mono-unsaturated (3R)-3-hydroxyacyl-[acyl-carrier protein]. Reaction R13267 (A4U64_11400), as in step 13 of module M00885.
14. Ultra-long-chain mono-unsaturated (3R)-3-hydroxyacyl-[acyl-carrier protein] <=> Ultra-long-chain mono-unsaturated trans-2-enoyl-[acyl-carrier protein]. Reaction R13268 (A4U64_05715, A4U64_05720), as in step 14 of module M00885.
15. Ultra-long-chain mono-unsaturated trans-2-enoyl-[acyl-carrier protein] <=> Ultra-long-chain mono-unsaturated acyl-[acyl-carrier protein]. Reaction R13269 (A4U64_11395), as in step 15 of module M00885.
16. From the product of step 2: Ultra-long-chain di-unsaturated acyl-[acyl-carrier protein] + Malonyl-[acyl-carrier protein] <=> Ultra-long-chain di-unsaturated 3-oxo-fatty acyl-[acyl-carrier protein]. Reaction R13270. No gene is listed for this step.
17. Ultra-long-chain di-unsaturated 3-oxo-fatty acyl-[acyl-carrier protein] <=> Ultra-long-chain di-unsaturated (3R)-3-hydroxyacyl-[acyl-carrier protein]. Ultra-long-chain di-unsaturated (3R)-3-hydroxyacyl-[acyl-carrier protein] + NADP+ <=> Ultra-long-chain di-unsaturated 3-oxo-fatty acyl-[acyl-carrier protein] + NADPH + H+ (R13271, EC 1.1.1.-). Catalysed by meromycolic acid 3-oxoacyl-[acyl-carrier protein] reductase: A4U64_11400.
18. Ultra-long-chain di-unsaturated (3R)-3-hydroxyacyl-[acyl-carrier protein] <=> Ultra-long-chain di-unsaturated trans-2-enoyl-[acyl-carrier protein]. Ultra-long-chain di-unsaturated (3R)-3-hydroxyacyl-[acyl-carrier protein] <=> Ultra-long-chain di-unsaturated trans-2-enoyl-[acyl-carrier protein] + H2O (R13272, EC 4.2.1.-). Catalysed by meromycolic acid (3R)-3-hydroxyacyl-[acyl-carrier protein] dehydratase HadB: A4U64_05720.
19. Ultra-long-chain di-unsaturated trans-2-enoyl-[acyl-carrier protein] <=> Ultra-long-chain di-unsaturated acyl-[acyl-carrier protein]. Ultra-long-chain di-unsaturated acyl-[acyl-carrier protein] + NAD+ <=> Ultra-long-chain di-unsaturated trans-2-enoyl-[acyl-carrier protein] + NADH + H+ (R13273, EC 1.3.1.118). Catalysed by meromycolic acid enoyl-[acyl-carrier protein] reductase: A4U64_11395.

[Reductive citrate cycle (Arnon-Buchanan cycle) (module M00173, partly present)]
1. Acetyl-CoA <=> Pyruvate. Reaction R01196 (A4U64_26465, A4U64_26470, A4U64_01010), as in the alternative to steps 1-3 of module M00307. Alternatively: Reaction R10866 (A4U64_01010), as in the alternative to steps 1-3 of module M00307.
2. Pyruvate <=> Phosphoenolpyruvate. ATP + Pyruvate + H2O <=> AMP + Phosphoenolpyruvate + Orthophosphate (R00199, EC 2.7.9.2). Catalysed by pyruvate, water dikinase: A4U64_11660.
3. Phosphoenolpyruvate <=> Oxaloacetate. Orthophosphate + Oxaloacetate <=> H2O + Phosphoenolpyruvate + CO2 (R00345, EC 4.1.1.31). Catalysed by phosphoenolpyruvate carboxylase: A4U64_11585.
* Alternative to steps 2-3: Pyruvate <=> Oxaloacetate. ATP + Pyruvate + HCO3- <=> ADP + Orthophosphate + Oxaloacetate (R00344, EC 6.4.1.1). Catalysed by pyruvate carboxylase: A4U64_13505.
4. Oxaloacetate <=> (S)-Malate. Reaction R00342 (A4U64_12375), as in step 10 of module M00009.
5. (S)-Malate <=> Fumarate. Reaction R01082 (A4U64_16380, aspA), as in step 9 of module M00009.
6. Fumarate <=> Succinate. Reaction R02164 (A4U64_07050, A4U64_09730, A4U64_07045, A4U64_09735, A4U64_07060, A4U64_07055), as in step 8 of module M00009.
7. Succinate <=> Succinyl-CoA. Reaction R00405 (A4U64_17765, A4U64_17770), as in step 7 of module M00009.
8. Succinyl-CoA <=> 2-Oxoglutarate. Reaction R01197 (A4U64_26465, A4U64_26470), as in the alternative to steps 4-5 of module M00009.
9. 2-Oxoglutarate <=> Isocitrate. Reaction R00267 (A4U64_07010), as in step 3 of module M00009.
10. Isocitrate <=> cis-Aconitate. Reaction R01900 (A4U64_11430), as in step 2 of module M00009.
11. cis-Aconitate <=> Citrate. Reaction R01325 (A4U64_11430), as in step 2 of module M00009.
12. Citrate <=> (3S)-Citryl-CoA. Reaction R01322. No gene is listed for this step.
13. (3S)-Citryl-CoA <=> Oxaloacetate + Acetyl-CoA. Reaction R00354. No gene is listed for this step.

[Catechol meta-cleavage, catechol => acetyl-CoA / 4-methylcatechol => propanoyl-CoA (module M00569, partly present)]
1. Catechol <=> 2-Hydroxymuconate semialdehyde. Reaction R00816. No gene is listed for this step.
2. 2-Hydroxymuconate semialdehyde <=> 2-Hydroxymuconate. 2-Hydroxymuconate semialdehyde + NAD+ + H2O <=> 2-Hydroxymuconate + NADH + H+ (R02762, EC 1.2.1.85). Catalysed by aminomuconate-semialdehyde/2-hydroxymuconate-6-semialdehyde dehydrogenase: A4U64_16420.
3. 2-Hydroxymuconate <=> gamma-Oxalocrotonate (R03966, EC 5.3.2.6). Catalysed by 4-oxalocrotonate tautomerase: A4U64_09880, A4U64_16470.
4. gamma-Oxalocrotonate <=> 2-Hydroxy-2,4-pentadienoate. gamma-Oxalocrotonate <=> 2-Hydroxy-2,4-pentadienoate + CO2 (R02602, EC 4.1.1.77). Catalysed by 2-oxo-3-hexenedioate decarboxylase: A4U64_16475.
* Alternative to steps 2-4: 2-Hydroxymuconate semialdehyde <=> 2-Hydroxy-2,4-pentadienoate. 2-Hydroxy-2,4-pentadienoate + Formate <=> 2-Hydroxymuconate semialdehyde + H2O (R02604, EC 3.7.1.9). Catalysed by 2-hydroxymuconate-semialdehyde hydrolase: A4U64_15245.
5. 2-Hydroxy-2,4-pentadienoate <=> 4-Hydroxy-2-oxopentanoate. Reaction R02601 (A4U64_02470, A4U64_15205, A4U64_16480, A4U64_20885), as in step 7 of module M00545.
6. 4-Hydroxy-2-oxopentanoate <=> Pyruvate + Acetaldehyde. Reaction R00750 (A4U64_02480, A4U64_15215, A4U64_16415, A4U64_20875), as in step 8 of module M00545.
7. Acetaldehyde <=> Acetyl-CoA. Reaction R00228 (A4U64_10615, A4U64_02475, A4U64_15210, A4U64_16410, A4U64_20880), as in step 9 of module M00545.
8. New starting compound: 4-Methylcatechol <=> 2-Hydroxy-5-methyl-cis,cis-muconic semialdehyde. Reaction R05295. No gene is listed for this step.
9. 2-Hydroxy-5-methyl-cis,cis-muconic semialdehyde <=> 2-Hydroxy-5-methyl-cis,cis-muconate. 2-Hydroxy-5-methyl-cis,cis-muconic semialdehyde + NAD+ + H2O <=> 2-Hydroxy-5-methyl-cis,cis-muconate + NADH + H+ (R05353, EC 1.2.1.85). Catalysed by aminomuconate-semialdehyde/2-hydroxymuconate-6-semialdehyde dehydrogenase: A4U64_16420.
10. 2-Hydroxy-5-methyl-cis,cis-muconate <=> 2-Oxo-5-methyl-cis-muconate (R05389, EC 5.3.2.6). Catalysed by 4-oxalocrotonate tautomerase: A4U64_09880, A4U64_16470.
11. 2-Oxo-5-methyl-cis-muconate <=> 2-Hydroxy-cis-hex-2,4-dienoate. 2-Oxo-5-methyl-cis-muconate <=> 2-Hydroxy-cis-hex-2,4-dienoate + CO2 (R05374, EC 4.1.1.77). Catalysed by 2-oxo-3-hexenedioate decarboxylase: A4U64_16475.
* Alternative to steps 9-11: 2-Hydroxy-5-methyl-cis,cis-muconic semialdehyde <=> 2-Hydroxy-cis-hex-2,4-dienoate. 2-Hydroxy-5-methyl-cis,cis-muconic semialdehyde + H2O <=> Formate + 2-Hydroxy-cis-hex-2,4-dienoate (R05865, EC 3.7.1.9). Catalysed by 2-hydroxymuconate-semialdehyde hydrolase: A4U64_15245.
12. 2-Hydroxy-cis-hex-2,4-dienoate <=> 4-Hydroxy-2-oxohexanoic acid. Reaction R05864. No gene is listed for this step.
13. 4-Hydroxy-2-oxohexanoic acid <=> Pyruvate + Propanal. Reaction R05298. No gene is listed for this step.
14. Propanal <=> Propanoyl-CoA. Reaction R09097. No gene is listed for this step.

[Cobalamin biosynthesis, aerobic, uroporphyrinogen III => precorrin 2 => cobyrinate a,c-diamide (module M00925, partly present)]
1. Uroporphyrinogen III <=> Precorrin 2. Reaction R03194 (A4U64_13115, A4U64_05425), as in step 6 of module M00846.
2. Precorrin 2 <=> Precorrin 3A. S-Adenosyl-L-methionine + Precorrin 2 <=> S-Adenosyl-L-homocysteine + Precorrin 3A + H+ (R03948, EC 2.1.1.130). Catalysed by precorrin-2 C20-methyltransferase / precorrin-3B C17-methyltransferase: A4U64_04285.
3. Precorrin 3A <=> Precorrin 3B. Precorrin 3A + Oxygen + NADH + H+ <=> Precorrin 3B + NAD+ + H2O (R05217, EC 1.14.13.83). Catalysed by precorrin-3B synthase: A4U64_04295, A4U64_10940.
4. Precorrin 3B <=> Precorrin 4. S-Adenosyl-L-methionine + Precorrin 3B <=> S-Adenosyl-L-homocysteine + Precorrin 4 (R05180, EC 2.1.1.131). Catalysed by precorrin-2 C20-methyltransferase / precorrin-3B C17-methyltransferase: A4U64_04285.
5. Precorrin 4 <=> Precorrin 5. S-Adenosyl-L-methionine + Precorrin 4 <=> S-Adenosyl-L-homocysteine + Precorrin 5 (R05181, EC 2.1.1.133). Catalysed by precorrin-4/cobalt-precorrin-4 C11-methyltransferase: A4U64_04280.
6. Precorrin 5 <=> Precorrin 6X. Precorrin 6X + Acetate + S-Adenosyl-L-homocysteine <=> Precorrin 5 + S-Adenosyl-L-methionine + H2O (R05219, EC 2.1.1.152). Catalysed by precorrin-6A synthase: A4U64_04305.
7. Precorrin 6X <=> Precorrin 6Y. Precorrin 6Y + NADP+ <=> Precorrin 6X + NADPH + H+ (R05150, EC 1.3.1.54). Catalysed by precorrin-6A/cobalt-precorrin-6A reductase: A4U64_04245.
8. Precorrin 6Y <=> Precorrin 8X. 2 S-Adenosyl-L-methionine + Precorrin 6Y <=> 2 S-Adenosyl-L-homocysteine + Precorrin 8X + CO2 (R05149, EC 2.1.1.132). Catalysed by precorrin-6B C5,15-methyltransferase / cobalt-precorrin-6B C5,C15-methyltransferase: A4U64_04275.
9. Precorrin 8X <=> Hydrogenobyrinate (R05177, EC 5.4.99.61). Catalysed by precorrin-8X/cobalt-precorrin-8 methylmutase: cobH (A4U64_04290).
10. Hydrogenobyrinate <=> Hydrogenobyrinate a,c diamide. Hydrogenobyrinate + 2 L-Glutamine + 2 ATP + 2 H2O <=> Hydrogenobyrinate a,c diamide + 2 Orthophosphate + 2 L-Glutamate + 2 ADP (R05224, EC 6.3.5.9). Catalysed by cobyrinic acid a,c-diamide synthase: A4U64_04260.
11. Hydrogenobyrinate a,c diamide <=> Cob(II)yrinate a,c diamide. Hydrogenobyrinate a,c diamide + Cobalt ion + ATP + H2O <=> Cob(II)yrinate a,c diamide + Orthophosphate + ADP + H+ (R05227, EC 6.6.1.2). Catalysed by cobaltochelatase CobN: A4U64_04300.

[Heme biosynthesis, plants and bacteria, glutamate => heme (module M00121, partly present)]
1. L-Glutamate <=> L-Glutamyl-tRNA(Glu). tRNA(Glu) + L-Glutamate + ATP <=> L-Glutamyl-tRNA(Glu) + Diphosphate + AMP (R05578, EC 6.1.1.17). Catalysed by glutamyl-tRNA synthetase: A4U64_08400, A4U64_22780.
2. L-Glutamyl-tRNA(Glu) <=> (S)-4-Amino-5-oxopentanoate. Reaction R04109 (A4U64_05415), as in step 1 of module M00926.
3. (S)-4-Amino-5-oxopentanoate <=> 5-Aminolevulinate. Reaction R02272 (A4U64_05485), as in step 2 of module M00926.
4. 5-Aminolevulinate <=> Porphobilinogen. Reaction R00036 (A4U64_05430), as in step 3 of module M00926.
5. Porphobilinogen <=> Hydroxymethylbilane. Reaction R00084 (A4U64_05420), as in step 4 of module M00926.
6. Hydroxymethylbilane <=> Uroporphyrinogen III. Reaction R03165 (A4U64_07735, A4U64_05425), as in step 5 of module M00926.
7. Uroporphyrinogen III <=> Coproporphyrinogen III. Reaction R03197 (A4U64_12390), as in step 6 of module M00926.
8. Coproporphyrinogen III <=> Protoporphyrinogen IX. Reaction R03220 or R06895. No gene is listed for this step.
9. Protoporphyrinogen IX <=> Protoporphyrin. Protoporphyrinogen IX + 3 Oxygen <=> Protoporphyrin + 3 Hydrogen peroxide (R03222, EC 1.3.3.4). Catalysed by protoporphyrinogen/coproporphyrinogen III oxidase: A4U64_12385. Alternatively: Protoporphyrinogen IX + 3 Quinone <=> Protoporphyrin + 3 Hydroquinone (R09489, EC 1.3.5.3). Catalysed by menaquinone-dependent protoporphyrinogen oxidase: A4U64_15615, A4U64_15625, A4U64_18735.
10. Protoporphyrin <=> Heme. Protoporphyrin + Fe2+ <=> Heme + 2 H+ (R00310, EC 4.98.1.1). Catalysed by protoporphyrin/coproporphyrin ferrochelatase: A4U64_11390.

[Riboflavin biosynthesis, plants and bacteria, GTP => riboflavin/FMN/FAD (module M00125, partly present)]
1. GTP <=> 2,5-Diamino-6-(5-phospho-D-ribosylamino)pyrimidin-4(3H)-one. GTP + 4 H2O <=> Formate + 2,5-Diamino-6-(5-phospho-D-ribosylamino)pyrimidin-4(3H)-one + 2 Orthophosphate (R00425, EC 3.5.4.25). Catalysed by 3,4-dihydroxy 2-butanone 4-phosphate synthase / GTP cyclohydrolase II: A4U64_11640, A4U64_14955.
2. 2,5-Diamino-6-(5-phospho-D-ribosylamino)pyrimidin-4(3H)-one <=> 5-Amino-6-(5'-phosphoribosylamino)uracil. 2,5-Diamino-6-(5-phospho-D-ribosylamino)pyrimidin-4(3H)-one + H2O <=> 5-Amino-6-(5'-phosphoribosylamino)uracil + Ammonia (R03459, EC 3.5.4.26). Catalysed by diaminohydroxyphosphoribosylaminopyrimidine deaminase / 5-amino-6-(5-phosphoribosylamino)uracil reductase: A4U64_11650.
3. 5-Amino-6-(5'-phosphoribosylamino)uracil <=> 5-Amino-6-(5'-phospho-D-ribitylamino)uracil. 5-Amino-6-(5'-phospho-D-ribitylamino)uracil + NADP+ <=> 5-Amino-6-(5'-phosphoribosylamino)uracil + NADPH + H+ (R03458, EC 1.1.1.193). Catalysed by diaminohydroxyphosphoribosylaminopyrimidine deaminase / 5-amino-6-(5-phosphoribosylamino)uracil reductase: A4U64_11650.
4. 5-Amino-6-(5'-phospho-D-ribitylamino)uracil <=> 5-Amino-6-(1-D-ribitylamino)uracil. Reaction R07280. No gene is listed for this step.
5. New starting compound: D-Ribulose 5-phosphate <=> L-3,4-Dihydroxybutan-2-one 4-phosphate. D-Ribulose 5-phosphate <=> L-3,4-Dihydroxybutan-2-one 4-phosphate + Formate (R07281, EC 4.1.99.12). Catalysed by 3,4-dihydroxy 2-butanone 4-phosphate synthase / GTP cyclohydrolase II: A4U64_11640, A4U64_14955.
6. 5-Amino-6-(1-D-ribitylamino)uracil + L-3,4-Dihydroxybutan-2-one 4-phosphate <=> 6,7-Dimethyl-8-(D-ribityl)lumazine. 5-Amino-6-(1-D-ribitylamino)uracil + L-3,4-Dihydroxybutan-2-one 4-phosphate <=> 6,7-Dimethyl-8-(D-ribityl)lumazine + 2 H2O + Orthophosphate (R04457, EC 2.5.1.78). Catalysed by 6,7-dimethyl-8-ribityllumazine synthase: A4U64_11635.
7. 6,7-Dimethyl-8-(D-ribityl)lumazine <=> Riboflavin. 2 6,7-Dimethyl-8-(D-ribityl)lumazine <=> Riboflavin + 5-Amino-6-(1-D-ribitylamino)uracil (R00066, EC 2.5.1.9). Catalysed by riboflavin synthase: A4U64_11645.
8. Riboflavin <=> FMN. ATP + Riboflavin <=> ADP + FMN (R00549, EC 2.7.1.26). Catalysed by riboflavin kinase / FMN adenylyltransferase: A4U64_13005.
9. FMN <=> FAD. ATP + FMN <=> Diphosphate + FAD (R00161, EC 2.7.7.2). Catalysed by riboflavin kinase / FMN adenylyltransferase: A4U64_13005.

[Leucine degradation, leucine => acetoacetate + acetyl-CoA (module M00036, partly present)]
1. L-Leucine <=> 4-Methyl-2-oxopentanoate. L-Leucine + 2-Oxoglutarate <=> 4-Methyl-2-oxopentanoate + L-Glutamate (R01090, EC 2.6.1.42). Catalysed by branched-chain amino acid aminotransferase: A4U64_09130.
